AGORA2 Escherichia coli O111 H8 str CVM9602: Ascorbate and aldarate metabolism
Organism: Escherichia coli O111 H8 str CVM9602
6 reactions and 4 genes.

- L-ascorbate-6-phosphate + H2O => 3-keto-L-gulonate-6-phosphate + H+ in the cytosol. L-ascorbate 6-phosphate lactonase (EC 3.1.1.-), encoded by BC49_RS14520.
- D-Galactarate => 5-Dehydro-4-deoxy-D-glucarate + H2O in the cytosol. galactarate dehydratase (EC 4.2.1.42), encoded by BC49_RS15915.
- 5-Dehydro-4-deoxy-D-glucarate => 2-Hydroxy-3-oxopropanoate + Pyruvate in the cytosol. 5-dehydro-4-deoxyglucarate aldolase (EC 4.1.2.20), encoded by BC49_RS15905.
- 2-Hydroxy-3-oxopropanoate + Pyruvate <=> 2-Dehydro-3-deoxy-D-glucarate in the cytosol. 2-dehydro-3-deoxyglucarate aldolase (EC 4.1.2.20), encoded by BC49_RS15905.
- D-glucarate(2-) => 5-Dehydro-4-deoxy-D-glucarate + H2O in the cytosol. glucarate dehydratase (EC 4.2.1.40), encoded by BC49_RS00630.
- D-glucarate(2-) => 2-Dehydro-3-deoxy-D-glucarate + H2O in the cytosol. D-glucarate hydro-lyase (EC 4.2.1.40), encoded by BC49_RS00630.

Genes: BC49_RS15905, BC49_RS14520, BC49_RS15915, BC49_RS00630